One subsystem of Path2Models BMID000000142615, a genome-scale metabolic model of Eubacterium rectale M104/1: 1 reaction and 1 gene.
The model assigns no subsystems; reactions are grouped by the KEGG pathway of their KEGG reaction, so a group may be only a fragment of its pathway. Arrows are two-way because the pipeline did not curate directions.

reaction | equation | compartment | EC | gene rule | PMID
Acetyl-CoA:carbon-dioxide ligase (ADP-forming) | H(+) + malonyl-CoA(5-) + ADP + phosphate <-> acetyl-CoA(4-) + ATP + bicarbonate | intracellular | 6.4.1.2 | ERE_13320 | -

Subsystem: Tetracycline biosynthesis